corn_fba (LucianaMartins26/DielModels): Transport (part 1 of 2)
Organism: Zea mays
336 reactions and 393 genes.
The model file names no subsystems; reactions are grouped by the subsystem or pathway that their identifiers have in BiGG, VMH, KEGG or MetaCyc, so a group may be only a fragment of its pathway.

1. tx_ASN
   L-asparagine (ASN) [phloem] Day [phloem Day] ⇌ L-asparagine (ASN) Day [cytoplasm Day]

2. EC 6.1.1.22 (sink_ASN)
   L-asparagine (ASN) Day [cytoplasm Day] → L-asparagine (ASN) [biomass] Day [biomass Day]
   Genes: LOC103633183 or LOC100217176 or LOC100281485 Closed in the default model.

3. L-asparagine (ASN)  Day storage pool exchange
   L-asparagine (ASN) Day [cytoplasm Day] ⇌ L-asparagine (ASN) [storage Pool]

4. L-asparagine (ASN)  Night storage pool exchange
   L-asparagine (ASN) [storage Pool] ⇌ L-asparagine (ASN) Night [cytoplasm Night]

5. tx_ASN
   L-asparagine (ASN) [phloem] Night [phloem Night] ⇌ L-asparagine (ASN) Night [cytoplasm Night]

6. EC 6.1.1.22 (sink_ASN)
   L-asparagine (ASN) Night [cytoplasm Night] → L-asparagine (ASN) [biomass] Night [biomass Night] Closed in the default model.

7. EC 6.1.1.18 (sink_GLN)
   L-glutamine (GLN) Day [cytoplasm Day] → L-glutamine (GLN) [biomass] Day [biomass Day]
   Genes: LOC100280365 or LOC100285944 Closed in the default model.

8. sink_CHLOROPHYLL-B
   chlorophyll b (CHLOROPHYLL-B) Day [cytoplasm Day] → chlorophyll b (CHLOROPHYLL-B) [biomass] Day [biomass Day] Closed in the default model.

9. sink_CHLOROPHYLL-A
   chlorophyll a (CHLOROPHYLL-A) Day [cytoplasm Day] → chlorophyll a (CHLOROPHYLL-A) [biomass] Day [biomass Day] Closed in the default model.

10. tx_CPD-397
   S-methyl-L-methionine (CPD-397) [phloem] Day [phloem Day] ⇌ S-methyl-L-methionine (CPD-397) Day [cytoplasm Day]

11. chloroplast abstract ferredoxin exchange
   |Reduced-ferredoxins| [chloroplast] Day [chloroplast Day] + |Oxidized-ferredoxins| Day [cytoplasm Day] ⇌ |Reduced-ferredoxins| Day [cytoplasm Day] + |Oxidized-ferredoxins| [chloroplast] Day [chloroplast Day]

12. tx_OXYGEN-MOLECULE
   oxygen (OXYGEN-MOLECULE) [intercellular_air_space] Day [intercellular_air_space Day] ⇌ oxygen (OXYGEN-MOLECULE) Day [cytoplasm Day]

13. mitochondrion O2 exchange
   oxygen (OXYGEN-MOLECULE) Day [cytoplasm Day] ⇌ oxygen (OXYGEN-MOLECULE) [mitochondrion] Day [mitochondrion Day]

14. EC 1.9.3.1 (ComplexIV-mod) [mitochondrion]
   oxygen (OXYGEN-MOLECULE) [mitochondrion] Day [mitochondrion Day] + 8 H+ (PROTON) [mitochondrion] Day [mitochondrion Day] + 4 |Cytochromes-C-Reduced| [mitochondrion] Day [mitochondrion Day] ⇌ 4 |Cytochromes-C-Oxidized| [mitochondrion] Day [mitochondrion Day] + 2 H2O (WATER) [mitochondrion] Day [mitochondrion Day] + 4 H+ (PROTON) [mitochondrial_intermembrane_space] Day [mitochondrial_intermembrane_space Day]
   Genes: LOC100272702 or LOC103650264 or LOC103642182 or GRMZM2G144142 or LOC103650055 or LOC103626239 or LOC100274076 or GRMZM2G053384 or GRMZM2G380195 or GRMZM2G046947 or AC204292.4_FG002 or LOC103632731 or LOC100279802 or LOC100216998 or LOC103630809 or LOC100273814 or GRMZM2G016180 or LOC100304218 or LOC103635383 or LOC103631813 or GRMZM2G478807 or GRMZM2G340279 or LOC100273888 or LOC103644328 or LOC103629962 or LOC103651068 or LOC103651544 or LOC100191393 or LOC103651484 or LOC103648228 or GRMZM2G404864 or LOC103644089 or LOC103640719 or GRMZM2G328427 or LOC100381688 or LOC100279479 or AC177899.2_FG009 or LOC103627235 or LOC103646503 or LOC100282858 or AC214534.3_FG010 or LOC100274763 or AC215198.3_FG002 or LOC103632897 or LOC103639494 or LOC103625967 or GRMZM2G347605 or LOC100279357 or GRMZM2G071405 or LOC100279548 or LOC103637747 or GRMZM2G383854 or LOC100382299 or LOC103646617 or LOC100383829 or GRMZM2G156536 or LOC100273844 or GRMZM2G033007 or GRMZM5G820250 or LOC100383937 or LOC103627426 or GRMZM5G862955 or LOC103641737 or GRMZM5G821637 or LOC100274147 or LOC103627584 or LOC100286144 or GRMZM2G103475 or GRMZM2G177894 or LOC114574132 or LOC100282873 or GRMZM2G031588 or AC208348.3_FG012 or GRMZM2G033884 or LOC103648117 or LOC100384848 or LOC100273856 or LOC103633371 or LOC103641671 or LOC103654312 or LOC103641122 or LOC103630373 or GRMZM2G456123 or GRMZM2G427826 or LOC103648257 or GRMZM2G142109 or LOC103634411 or LOC103653700 or LOC100284554 or LOC101202727 or LOC109944005 or LOC103627674 or LOC100191499 or LOC103629949 or LOC100279406 or LOC100280928 or LOC100193546 or GRMZM2G094586 or LOC100191377 or LOC103654223 or LOC103653970 or LOC100281044 or LOC103631696 or GRMZM2G431989 or LOC107275220 or LOC103647267 or LOC100273546 or LOC103636309 or LOC100382022 or GRMZM2G477894 or GRMZM2G426888 or LOC103647190 or AC212684.3_FG012 or GRMZM2G496110 or AC232393.1_FG009 or LOC100277708 or LOC103627279 or GRMZM5G894115 or LOC103632150 or LOC100273755 or LOC103632560 or GRMZM2G081712 or LOC103636058 or LOC103638156 or LOC103653945 or LOC103629856 or LOC100381568 or LOC103636848 or LOC103632574 or GRMZM2G320723 or GRMZM2G049755 or LOC103641766 or LOC103632241 or GRMZM2G325143 or LOC100194233 or LOC100191472 or AC195864.3_FG017 or LOC103652922 or LOC109944005 or LOC100193945 or AC207628.4_FG003 or GRMZM2G411786 or GRMZM5G884538 or LOC103630631 or LOC103640633 or AC225309.2_FG003 or LOC100381738 or GRMZM2G435756 or LOC100501193 or LOC100278213 or LOC103633526 or LOC103633575 or GRMZM2G064501 or LOC103638804 or LOC103642187 or LOC103637767 or LOC100280409 or LOC103654296 or GRMZM2G350410 or GRMZM2G100518 or LOC103646227 or AC191246.3_FG006 or LOC103628968 or LOC103632264 or LOC100281656 or LOC103647320 or LOC103629909 or LOC100384813 or LOC103625830 or LOC100382456 or LOC100280005 or LOC100193045 or GRMZM2G310758 or GRMZM2G450825 or LOC103652919 or LOC103641662 or LOC100304360 or LOC100384193 or LOC100281446 or GRMZM2G335589 or GRMZM2G369522 or GRMZM2G436214 or GRMZM2G121579 or AC209718.1_FG009 or LOC103630172 or LOC100193578 or LOC100384484 or GRMZM2G114653 or AC216235.2_FG010 or LOCLOC100382176 or AC155390.2_FG002 or LOC103652712 or LOC103647884 or AC203841.3_FG002 or LOC100280408 or LOC100285432 or LOC103629919 or GRMZM2G345128 or LOC100191417 or LOC103651554 or LOC103634583 or LOC103641662 or GRMZM2G341741 or LOC103641674 or LOC103642143 or LOC100191397 or LOC103651601 or LOC103625722 or LOC103631771 or LOC100382149 or LOC103642486 or LOC100277370 or LOC103630757 or LOC103630763 or GRMZM2G020008 or LOC103647916 or LOC100281888 or LOC103651234 or LOC100274275 or LOC103631971 or LOC100502275 or LOC100193275 or LOC100284603 or GRMZM2G168378 or GRMZM2G423538 or GRMZM2G365768 or LOC103633383 or LOC103650920 or AC201815.4_FG001 or LOC103651197 or LOC100382009 or LOC103629748 or LOC103627686 or AC196637.2_FG002 or LOC103629159 or GRMZM2G143858 or GRMZM2G059132 or LOC100216817 or LOC100383629 or LOC100383228 or LOC100381772 or LOC103654456 or LOC103638071 or LOC103628932 or LOC103634480 or GRMZM2G176523 or LOC100193133 or GRMZM2G108482 or GRMZM2G165521 or LOC100383165 or LOC103634872

15. EC 1.3.2.3 (AscorbateProduction-mod) [mitochondrion]
   2 |Cytochromes-C-Oxidized| [mitochondrion] Day [mitochondrion Day] + L-galactono-1,4-lactone (CPD-330) Day [cytoplasm Day] ⇌ 2 |Cytochromes-C-Reduced| [mitochondrion] Day [mitochondrion Day] + 2 H+ (PROTON) Day [cytoplasm Day] + L-ascorbate (ASCORBATE) Day [cytoplasm Day]

16. sink_ASCORBATE
   L-ascorbate (ASCORBATE) Day [cytoplasm Day] → L-ascorbate (ASCORBATE) [biomass] Day [biomass Day] Closed in the default model.

17. EC 1.10.2.2 (ComplexIII-mod) [mitochondrion]
   2 H+ (PROTON) [mitochondrion] Day [mitochondrion Day] + 2 |Cytochromes-C-Oxidized| [mitochondrion] Day [mitochondrion Day] + ubiquinol-8 (CPD-9956) [mitochondrion] Day [mitochondrion Day] ⇌ 2 |Cytochromes-C-Reduced| [mitochondrion] Day [mitochondrion Day] + UBIQUINONE-8 [mitochondrion] Day [mitochondrion Day] + 4 H+ (PROTON) [mitochondrial_intermembrane_space] Day [mitochondrial_intermembrane_space Day]
   Genes: LOC100284247 or LOC542550 or GRMZM2G083984 or LOC103642711 or LOC100381415 or LOC100384208 or LOC100280280 or LOC100192538 or LOC100194151 or AC214350.3_FG007 or LOC100384742 or LOC103644413

18. EC 1.6.5.3 (ComplexI-mod) [mitochondrion]
   5 H+ (PROTON) [mitochondrion] Day [mitochondrion Day] + UBIQUINONE-8 [mitochondrion] Day [mitochondrion Day] + NADH [mitochondrion] Day [mitochondrion Day] ⇌ ubiquinol-8 (CPD-9956) [mitochondrion] Day [mitochondrion Day] + NAD+ (NAD) [mitochondrion] Day [mitochondrion Day] + 4 H+ (PROTON) [mitochondrial_intermembrane_space] Day [mitochondrial_intermembrane_space Day]
   Genes: LOC100283266 or LOC100272681 or LOC107548104 or LOC100276139 or LOC100382844 or LOC100282690 or AC195340.3_FG002 or LOC100282384 or LOC100275660 or LOC100272681 or AC195340.3_FG or LOC100192083 or LOC100276151 or LOC100274336 or LOC100217184 or GRMZM5G866223 or GRMZM2G475437 or LOC100127013 or LOC100280404 or LOC100285721 or LOC100279865 or LOC100283425 or GRMZM5G896790 or LOC100191453 or LOC100192583 or LOC103637583 or LOC100283857 or LOC100275557 or LOC100282030 or GRMZM2G051613 or LOC100276847 or LOC100273176 or LOC100191555 or LOC100193844 or LOC103636535 or GRMZM2G442129 or LOC100382694 or GRMZM5G851708 or GRMZM2G475482 or LOC100276678 or LOC100275334 or LOC103634649 or LOC103636591 or LOC100282224 or LOC100281028 or LOC103629626 or LOC100127013 or LOC100285005 or LOC100194239

19. EC 3.6.3.14 (ComplexV-mod) [mitochondrion]
   phosphate (|Pi|) [mitochondrion] Day [mitochondrion Day] + ADP [mitochondrion] Day [mitochondrion Day] + 3 H+ (PROTON) [mitochondrial_intermembrane_space] Day [mitochondrial_intermembrane_space Day] ⇌ 2 H+ (PROTON) [mitochondrion] Day [mitochondrion Day] + ATP [mitochondrion] Day [mitochondrion Day] + H2O (WATER) [mitochondrion] Day [mitochondrion Day]
   Genes: LOC103651342 or LOC100285442 or LOC542267 or GRMZM2G556600 or LOC100274172 or GRMZM2G371620

20. mitochondrion proton exchange
   H+ (PROTON) Day [cytoplasm Day] ⇌ H+ (PROTON) [mitochondrion] Day [mitochondrion Day]

21. peroxisome proton exchange
   H+ (PROTON) Day [cytoplasm Day] ⇌ H+ (PROTON) [peroxisome] Day [peroxisome Day]

22. tx_PROTON
   H+ (PROTON) [xylem] Day [xylem Day] ⇌ H+ (PROTON) Day [cytoplasm Day]

23. chloroplast proton exchange
   H+ (PROTON) Day [cytoplasm Day] ⇌ H+ (PROTON) [chloroplast] Day [chloroplast Day]

24. EC 1.10.3.9 (PhotosystemII-mod) [chloroplast]
   2 H2O (WATER) [chloroplast] Day [chloroplast Day] + 4 |Light| [chloroplast] Day [chloroplast Day] + 4 H+ (PROTON) [chloroplast] Day [chloroplast Day] + 2 PLASTOQUINONE [chloroplast] Day [chloroplast Day] ⇌ 2 PLASTOQUINOL-1 [chloroplast] Day [chloroplast Day] + 4 H+ (PROTON) [thylakoid_lumen] Day [thylakoid_lumen Day] + oxygen (OXYGEN-MOLECULE) [chloroplast] Day [chloroplast Day]
   Genes: GRMZM5G844143 or GRMZM2G427369 or GRMZM2G125575 or GRMZM2G108467 or GRMZM2G433927 or GRMZM2G117572 or GRMZM5G808939 or GRMZM5G856777 or GRMZM2G455413 or GRMZM2G062044 or LOC100191684 or GRMZM2G358180 or LOC100272890

25. EC 1.10.9.1 (CytochromeBF6Complex-mod) [chloroplast]
   2 |Oxidized-Plastocyanins| [chloroplast] Day [chloroplast Day] + PLASTOQUINOL-1 [chloroplast] Day [chloroplast Day] + 2 H+ (PROTON) [chloroplast] Day [chloroplast Day] ⇌ 4 H+ (PROTON) [thylakoid_lumen] Day [thylakoid_lumen Day] + PLASTOQUINONE [chloroplast] Day [chloroplast Day] + 2 |Plastocyanin-Reduced| [chloroplast] Day [chloroplast Day]
   Genes: LOC100273354 or LOC100273026

26. EC 3.6.3.14 (ChloroplasticATPase-mod) [chloroplast]
   3 phosphate (|Pi|) [chloroplast] Day [chloroplast Day] + 14 H+ (PROTON) [thylakoid_lumen] Day [thylakoid_lumen Day] + 3 ADP [chloroplast] Day [chloroplast Day] ⇌ 3 H2O (WATER) [chloroplast] Day [chloroplast Day] + 3 ATP [chloroplast] Day [chloroplast Day] + 11 H+ (PROTON) [chloroplast] Day [chloroplast Day]
   Genes: GRMZM2G448142 or GRMZM2G385622 or GRMZM2G062854 or GRMZM2G063271 or LOC100284505

27. chloroplast O2 exchange
   oxygen (OXYGEN-MOLECULE) Day [cytoplasm Day] ⇌ oxygen (OXYGEN-MOLECULE) [chloroplast] Day [chloroplast Day]

28. peroxisome O2 exchange
   oxygen (OXYGEN-MOLECULE) Day [cytoplasm Day] ⇌ oxygen (OXYGEN-MOLECULE) [peroxisome] Day [peroxisome Day]

29. EC 6.1.1.15 (sink_PRO)
   L-proline (PRO) Day [cytoplasm Day] → L-proline (PRO) [biomass] Day [biomass Day]
   Genes: LOC100283555 or LOC100272402 Closed in the default model.

30. chloroplast CO2 exchange
   CO2 (CARBON-DIOXIDE) Day [cytoplasm Day] ⇌ CO2 (CARBON-DIOXIDE) [chloroplast] Day [chloroplast Day]

31. sink_CPD-649
   sphinganine 1-phosphate (CPD-649) Day [cytoplasm Day] → sphinganine 1-phosphate (CPD-649) [biomass] Day [biomass Day] Closed in the default model.

32. sink_L-1-PHOSPHATIDYL-ETHANOLAMINE
   L-1-PHOSPHATIDYL-ETHANOLAMINE Day [cytoplasm Day] → L-1-PHOSPHATIDYL-ETHANOLAMINE [biomass] Day [biomass Day] Closed in the default model.

33. sink_Homogalacturonan-monomer-equivalent
   Homogalacturonan-monomer-equivalent Day [cytoplasm Day] → Homogalacturonan-monomer-equivalent [biomass] Day [biomass Day] Closed in the default model.

34. LigninSink
   2.221 4-coumaryl alcohol (COUMARYL-ALCOHOL) Day [cytoplasm Day] + 1.851 coniferyl alcohol (CONIFERYL-ALCOHOL) Day [cytoplasm Day] + 1.587 SINAPYL-ALCOHOL Day [cytoplasm Day] → lignin [fixed_biomass] Day [fixed_biomass Day] Closed in the default model.

35. tx_MG+2
   Mg2+ (MG+2) [xylem] Day [xylem Day] ⇌ Mg2+ (MG+2) Day [cytoplasm Day]

36. tx_GLT
   L-glutamate (GLT) [phloem] Day [phloem Day] ⇌ L-glutamate (GLT) Day [cytoplasm Day]

37. EC 6.1.1.17 (sink_GLT)
   L-glutamate (GLT) Day [cytoplasm Day] → L-glutamate (GLT) [biomass] Day [biomass Day]
   Genes: LOC100383787 or AC233922.1_FG004 or LOC100281059 or LOC100383320 Closed in the default model.

38. peroxisome glutamate exchange
   L-glutamate (GLT) Day [cytoplasm Day] ⇌ L-glutamate (GLT) [peroxisome] Day [peroxisome Day]

39. L-glutamate (GLT)  Day storage pool exchange
   L-glutamate (GLT) Day [cytoplasm Day] ⇌ L-glutamate (GLT) [storage Pool]

40. L-glutamate (GLT)  Night storage pool exchange
   L-glutamate (GLT) [storage Pool] ⇌ L-glutamate (GLT) Night [cytoplasm Night]

41. EC 6.1.1.17 (sink_GLT)
   L-glutamate (GLT) Night [cytoplasm Night] → L-glutamate (GLT) [biomass] Night [biomass Night] Closed in the default model.

42. tx_GLT
   L-glutamate (GLT) [phloem] Night [phloem Night] ⇌ L-glutamate (GLT) Night [cytoplasm Night]

43. peroxisome glutamate exchange
   L-glutamate (GLT) Night [cytoplasm Night] ⇌ L-glutamate (GLT) [peroxisome] Night [peroxisome Night]

44. tx_GLY
   glycine (GLY) [phloem] Day [phloem Day] ⇌ glycine (GLY) Day [cytoplasm Day]

45. EC 6.1.1.14 (sink_GLY)
   glycine (GLY) Day [cytoplasm Day] → glycine (GLY) [biomass] Day [biomass Day]
   Genes: LOC100383520 or LOC100192538 or LOC103643028 Closed in the default model.

46. mitochondrion glycine exchange
   glycine (GLY) Day [cytoplasm Day] ⇌ glycine (GLY) [mitochondrion] Day [mitochondrion Day]

47. peroxisome glycine exchange
   glycine (GLY) Day [cytoplasm Day] ⇌ glycine (GLY) [peroxisome] Day [peroxisome Day]

48. glycine (GLY)  Day storage pool exchange
   glycine (GLY) Day [cytoplasm Day] ⇌ glycine (GLY) [storage Pool]

49. glycine (GLY)  Night storage pool exchange
   glycine (GLY) [storage Pool] ⇌ glycine (GLY) Night [cytoplasm Night]

50. EC 6.1.1.14 (sink_GLY)
   glycine (GLY) Night [cytoplasm Night] → glycine (GLY) [biomass] Night [biomass Night] Closed in the default model.

51. tx_GLY
   glycine (GLY) [phloem] Night [phloem Night] ⇌ glycine (GLY) Night [cytoplasm Night]

52. mitochondrion glycine exchange
   glycine (GLY) Night [cytoplasm Night] ⇌ glycine (GLY) [mitochondrion] Night [mitochondrion Night]

53. peroxisome glycine exchange
   glycine (GLY) Night [cytoplasm Night] ⇌ glycine (GLY) [peroxisome] Night [peroxisome Night]

54. peroxisome glycerate exchange
   D-glycerate (GLYCERATE) Day [cytoplasm Day] ⇌ D-glycerate (GLYCERATE) [peroxisome] Day [peroxisome Day]

55. sink_Arabinoxylan-monomer-equivalent
   Arabinoxylan-monomer-equivalent Day [cytoplasm Day] → Arabinoxylan-monomer-equivalent [biomass] Day [biomass Day] Closed in the default model.

56. tx_L-ASPARTATE
   L-ASPARTATE [phloem] Day [phloem Day] ⇌ L-ASPARTATE Day [cytoplasm Day]

57. EC 6.1.1.12 (sink_L-ASPARTATE)
   L-ASPARTATE Day [cytoplasm Day] → L-ASPARTATE [biomass] Day [biomass Day]
   Genes: LOC100382529 or LOC100283444 or LOC100382529 or LOC100279253 Closed in the default model.

58. L-ASPARTATE  Day storage pool exchange
   L-ASPARTATE Day [cytoplasm Day] ⇌ L-ASPARTATE [storage Pool]

59. L-ASPARTATE  Night storage pool exchange
   L-ASPARTATE [storage Pool] ⇌ L-ASPARTATE Night [cytoplasm Night]

60. tx_L-ASPARTATE
   L-ASPARTATE [phloem] Night [phloem Night] ⇌ L-ASPARTATE Night [cytoplasm Night]

61. EC 6.1.1.12 (sink_L-ASPARTATE)
   L-ASPARTATE Night [cytoplasm Night] → L-ASPARTATE [biomass] Night [biomass Night] Closed in the default model.

62. sink_PHOSPHATIDYLCHOLINE
   PHOSPHATIDYLCHOLINE Day [cytoplasm Day] → PHOSPHATIDYLCHOLINE [biomass] Day [biomass Day] Closed in the default model.

63. mitochondrion citrate exchange
   citrate (CIT) Day [cytoplasm Day] ⇌ citrate (CIT) [mitochondrion] Day [mitochondrion Day]

64. tx_NITRATE
   NITRATE [xylem] Day [xylem Day] ⇌ NITRATE Day [cytoplasm Day]

65. NITRATE  Day storage pool exchange
   NITRATE Day [cytoplasm Day] ⇌ NITRATE [storage Pool]

66. NITRATE  Night storage pool exchange
   NITRATE [storage Pool] ⇌ NITRATE Night [cytoplasm Night]

67. tx_NITRATE
   NITRATE [xylem] Night [xylem Night] ⇌ NITRATE Night [cytoplasm Night]

68. mitochondrion CO2 exchange
   CO2 (CARBON-DIOXIDE) Day [cytoplasm Day] ⇌ CO2 (CARBON-DIOXIDE) [mitochondrion] Day [mitochondrion Day]

69. mitochondrion isocitrate exchange
   D-threo-isocitrate (THREO-DS-ISO-CITRATE) Day [cytoplasm Day] ⇌ D-threo-isocitrate (THREO-DS-ISO-CITRATE) [mitochondrion] Day [mitochondrion Day]

70. tx_L-ALPHA-ALANINE
   L-alanine (L-ALPHA-ALANINE) [phloem] Day [phloem Day] ⇌ L-alanine (L-ALPHA-ALANINE) Day [cytoplasm Day]

71. EC 6.1.1.7 (sink_L-ALPHA-ALANINE)
   L-alanine (L-ALPHA-ALANINE) Day [cytoplasm Day] → L-alanine (L-ALPHA-ALANINE) [biomass] Day [biomass Day]
   Genes: LOC100275233 or LOC103640907 Closed in the default model.

72. L-alanine (L-ALPHA-ALANINE)  Day storage pool exchange
   L-alanine (L-ALPHA-ALANINE) Day [cytoplasm Day] ⇌ L-alanine (L-ALPHA-ALANINE) [storage Pool]

73. L-alanine (L-ALPHA-ALANINE)  Night storage pool exchange
   L-alanine (L-ALPHA-ALANINE) [storage Pool] ⇌ L-alanine (L-ALPHA-ALANINE) Night [cytoplasm Night]

74. tx_L-ALPHA-ALANINE
   L-alanine (L-ALPHA-ALANINE) [phloem] Night [phloem Night] ⇌ L-alanine (L-ALPHA-ALANINE) Night [cytoplasm Night]

75. EC 6.1.1.7 (sink_L-ALPHA-ALANINE)
   L-alanine (L-ALPHA-ALANINE) Night [cytoplasm Night] → L-alanine (L-ALPHA-ALANINE) [biomass] Night [biomass Night] Closed in the default model.

76. chloroplast pyruvate exchange
   PYRUVATE Day [cytoplasm Day] ⇌ PYRUVATE [chloroplast] Day [chloroplast Day]

77. CombinedBiomassReaction
   30 H2O (WATER) Day [cytoplasm Day] + total [fixed_biomass] Day [fixed_biomass Day] + 30 ATP Day [cytoplasm Day] → 30 phosphate (|Pi|) Day [cytoplasm Day] + 30 ADP Day [cytoplasm Day] + 30 H+ (PROTON) Day [cytoplasm Day] Closed in the default model.

78. mitochondrion ATP ADP exchange
   phosphate (|Pi|) Day [cytoplasm Day] + ATP [mitochondrion] Day [mitochondrion Day] + ADP Day [cytoplasm Day] ⇌ phosphate (|Pi|) [mitochondrion] Day [mitochondrion Day] + ADP [mitochondrion] Day [mitochondrion Day] + ATP Day [cytoplasm Day]

79. chloroplast TPT G3P exchange
   3-phospho-D-glycerate (G3P) Day [cytoplasm Day] + phosphate (|Pi|) [chloroplast] Day [chloroplast Day] ⇌ 3-phospho-D-glycerate (G3P) [chloroplast] Day [chloroplast Day] + phosphate (|Pi|) Day [cytoplasm Day]

80. chloroplast TPT DHAP exchange
   phosphate (|Pi|) [chloroplast] Day [chloroplast Day] + dihydroxyacetone phosphate (DIHYDROXY-ACETONE-PHOSPHATE) Day [cytoplasm Day] ⇌ phosphate (|Pi|) Day [cytoplasm Day] + dihydroxyacetone phosphate (DIHYDROXY-ACETONE-PHOSPHATE) [chloroplast] Day [chloroplast Day]

81. chloroplast pep exchange
   phosphate (|Pi|) [chloroplast] Day [chloroplast Day] + phosphoenolpyruvate (PHOSPHO-ENOL-PYRUVATE) Day [cytoplasm Day] ⇌ phosphate (|Pi|) Day [cytoplasm Day] + phosphoenolpyruvate (PHOSPHO-ENOL-PYRUVATE) [chloroplast] Day [chloroplast Day]

82. tx_|Pi|
   phosphate (|Pi|) [xylem] Day [xylem Day] ⇌ phosphate (|Pi|) Day [cytoplasm Day]

83. chloroplast TPT GAP exchange
   phosphate (|Pi|) [chloroplast] Day [chloroplast Day] + D-glyceraldehyde 3-phosphate (GAP) Day [cytoplasm Day] ⇌ phosphate (|Pi|) Day [cytoplasm Day] + D-glyceraldehyde 3-phosphate (GAP) [chloroplast] Day [chloroplast Day]

84. sink_|Galactosyl-galactosyl-diacyl-glycerols|
   |Galactosyl-galactosyl-diacyl-glycerols| Day [cytoplasm Day] → |Galactosyl-galactosyl-diacyl-glycerols| [biomass] Day [biomass Day] Closed in the default model.

85. HemicelluloseSink
   3.254 polysaccharide_glucose_unit Day [cytoplasm Day] + 0.166 polysaccharide_galacturonate_unit Day [cytoplasm Day] + 0.548 polysaccharide_arabinose_unit Day [cytoplasm Day] + 0.301 polysaccharide_mannose_unit Day [cytoplasm Day] + 1.248 polysaccharide_xylose_unit Day [cytoplasm Day] + 0.166 polysaccharide_glucuronate_unit Day [cytoplasm Day] + 0.144 polysaccharide_galactose_unit Day [cytoplasm Day] → hemicellulose [fixed_biomass] Day [fixed_biomass Day] Closed in the default model.

86. sink LINOLENIC ACID
   alpha-linolenate (LINOLENIC_ACID) Day [cytoplasm Day] → alpha-linolenate (LINOLENIC_ACID) [biomass] Day [biomass Day] Closed in the default model.

87. tx_THR
   L-threonine (THR) [phloem] Day [phloem Day] ⇌ L-threonine (THR) Day [cytoplasm Day]

88. EC 6.1.1.3 (sink_THR)
   L-threonine (THR) Day [cytoplasm Day] → L-threonine (THR) [biomass] Day [biomass Day]
   Genes: LOC103626016 Closed in the default model.

89. L-threonine (THR)  Day storage pool exchange
   L-threonine (THR) Day [cytoplasm Day] ⇌ L-threonine (THR) [storage Pool]

90. L-threonine (THR)  Night storage pool exchange
   L-threonine (THR) [storage Pool] ⇌ L-threonine (THR) Night [cytoplasm Night]

91. tx_THR
   L-threonine (THR) [phloem] Night [phloem Night] ⇌ L-threonine (THR) Night [cytoplasm Night]

92. EC 6.1.1.3 (sink_THR)
   L-threonine (THR) Night [cytoplasm Night] → L-threonine (THR) [biomass] Night [biomass Night] Closed in the default model.

93. sink_Xylogalacturonan-monomer-equivalent
   Xylogalacturonan-monomer-equivalent Day [cytoplasm Day] → Xylogalacturonan-monomer-equivalent [biomass] Day [biomass Day] Closed in the default model.

94. sink_Glucuronoxylan-monomer-equivalent
   Glucuronoxylan-monomer-equivalent Day [cytoplasm Day] → Glucuronoxylan-monomer-equivalent [biomass] Day [biomass Day] Closed in the default model.

95. tx_LYS
   L-lysine (LYS) [phloem] Day [phloem Day] ⇌ L-lysine (LYS) Day [cytoplasm Day]

96. EC 6.1.1.6 (sink_LYS)
   L-lysine (LYS) Day [cytoplasm Day] → L-lysine (LYS) [biomass] Day [biomass Day]
   Genes: LOC103645723 or LOC100273907 or LOC103654174 or LOC100280510 or LOC103645723 Closed in the default model.

97. L-lysine (LYS)  Day storage pool exchange
   L-lysine (LYS) Day [cytoplasm Day] ⇌ L-lysine (LYS) [storage Pool]

98. L-lysine (LYS)  Night storage pool exchange
   L-lysine (LYS) [storage Pool] ⇌ L-lysine (LYS) Night [cytoplasm Night]

99. tx_LYS
   L-lysine (LYS) [phloem] Night [phloem Night] ⇌ L-lysine (LYS) Night [cytoplasm Night]

100. EC 6.1.1.6 (sink_LYS)
   L-lysine (LYS) Night [cytoplasm Night] → L-lysine (LYS) [biomass] Night [biomass Night] Closed in the default model.

101. sink_PALMITATE
   PALMITATE Day [cytoplasm Day] → PALMITATE [biomass] Day [biomass Day] Closed in the default model.

102. tx_TYR
   L-tyrosine (TYR) [phloem] Day [phloem Day] ⇌ L-tyrosine (TYR) Day [cytoplasm Day]

103. EC 6.1.1.1 (sink_TYR)
   L-tyrosine (TYR) Day [cytoplasm Day] → L-tyrosine (TYR) [biomass] Day [biomass Day]
   Genes: LOC100273682 or LOC103632740 or LOC100282315 or LOC100282083 or LOC100282839 or LOC100274127 Closed in the default model.

104. L-tyrosine (TYR)  Day storage pool exchange
   L-tyrosine (TYR) Day [cytoplasm Day] ⇌ L-tyrosine (TYR) [storage Pool]

105. L-tyrosine (TYR)  Night storage pool exchange
   L-tyrosine (TYR) [storage Pool] ⇌ L-tyrosine (TYR) Night [cytoplasm Night]

106. tx_TYR
   L-tyrosine (TYR) [phloem] Night [phloem Night] ⇌ L-tyrosine (TYR) Night [cytoplasm Night]

107. EC 6.1.1.1 (sink_TYR)
   L-tyrosine (TYR) Night [cytoplasm Night] → L-tyrosine (TYR) [biomass] Night [biomass Night] Closed in the default model.

108. mitochondrion oxoglutarate exchange
   2-oxoglutarate (2-KETOGLUTARATE) Day [cytoplasm Day] ⇌ 2-oxoglutarate (2-KETOGLUTARATE) [mitochondrion] Day [mitochondrion Day]

109. tx_ILE
   L-isoleucine (ILE) [phloem] Day [phloem Day] ⇌ L-isoleucine (ILE) Day [cytoplasm Day]

110. EC 6.1.1.5 (sink_ILE)
   L-isoleucine (ILE) Day [cytoplasm Day] → L-isoleucine (ILE) [biomass] Day [biomass Day]
   Genes: LOC100275420 or AC203752.5_FG002 or LOC100273774 or LOC100384866 or LOC100384866 Closed in the default model.

111. L-isoleucine (ILE)  Day storage pool exchange
   L-isoleucine (ILE) Day [cytoplasm Day] ⇌ L-isoleucine (ILE) [storage Pool]

112. L-isoleucine (ILE)  Night storage pool exchange
   L-isoleucine (ILE) [storage Pool] ⇌ L-isoleucine (ILE) Night [cytoplasm Night]

113. tx_ILE
   L-isoleucine (ILE) [phloem] Night [phloem Night] ⇌ L-isoleucine (ILE) Night [cytoplasm Night]

114. EC 6.1.1.5 (sink_ILE)
   L-isoleucine (ILE) Night [cytoplasm Night] → L-isoleucine (ILE) [biomass] Night [biomass Night] Closed in the default model.

115. sink_L-1-PHOSPHATIDYL-GLYCEROL
   L-1-PHOSPHATIDYL-GLYCEROL Day [cytoplasm Day] → L-1-PHOSPHATIDYL-GLYCEROL [biomass] Day [biomass Day] Closed in the default model.

116. sink_OCTADEC-9-ENE-118-DIOIC-ACID
   octadecenedioate (OCTADEC-9-ENE-118-DIOIC-ACID) Day [cytoplasm Day] → octadecenedioate (OCTADEC-9-ENE-118-DIOIC-ACID) [biomass] Day [biomass Day] Closed in the default model.

117. sink_SINAPYL-ALCOHOL
   SINAPYL-ALCOHOL Day [cytoplasm Day] → SINAPYL-ALCOHOL [biomass] Day [biomass Day] Closed in the default model.

118. peroxisome water exchange
   H2O (WATER) Day [cytoplasm Day] ⇌ H2O (WATER) [peroxisome] Day [peroxisome Day]

119. mitochondrion fumarate exchange
   fumarate (FUM) Day [cytoplasm Day] ⇌ fumarate (FUM) [mitochondrion] Day [mitochondrion Day]

120. EC 6.1.1.2 (sink_TRP)
   L-tryptophan (TRP) Day [cytoplasm Day] → L-tryptophan (TRP) [biomass] Day [biomass Day]
   Genes: LOC100272291 or LOC100282419 Closed in the default model.

121. EC 6.1.1.16 (sink_CYS)
   L-cysteine (CYS) Day [cytoplasm Day] → L-cysteine (CYS) [biomass] Day [biomass Day]
   Genes: LOC100192902 or LOC103644288 or LOC100193566 or LOC100383789 or LOC100280495 or LOC100280495 Closed in the default model.

122. peroxisome oxoglutarate exchange
   2-oxoglutarate (2-KETOGLUTARATE) Day [cytoplasm Day] ⇌ 2-oxoglutarate (2-KETOGLUTARATE) [peroxisome] Day [peroxisome Day]

123. sink_OLEATE-CPD
   oleate (OLEATE-CPD) Day [cytoplasm Day] → oleate (OLEATE-CPD) [biomass] Day [biomass Day] Closed in the default model.

124. chloroplast water exchange
   H2O (WATER) Day [cytoplasm Day] ⇌ H2O (WATER) [chloroplast] Day [chloroplast Day]

125. tx_PHE
   L-phenylalanine (PHE) [phloem] Day [phloem Day] ⇌ L-phenylalanine (PHE) Day [cytoplasm Day]

126. EC 6.1.1.20 (sink_PHE)
   L-phenylalanine (PHE) Day [cytoplasm Day] → L-phenylalanine (PHE) [biomass] Day [biomass Day]
   Genes: LOC100280512 or LOC100280209 or LOC100194117 or AC211349.4_FG001 Closed in the default model.

127. L-phenylalanine (PHE)  Day storage pool exchange
   L-phenylalanine (PHE) Day [cytoplasm Day] ⇌ L-phenylalanine (PHE) [storage Pool]

128. L-phenylalanine (PHE)  Night storage pool exchange
   L-phenylalanine (PHE) [storage Pool] ⇌ L-phenylalanine (PHE) Night [cytoplasm Night]

129. tx_PHE
   L-phenylalanine (PHE) [phloem] Night [phloem Night] ⇌ L-phenylalanine (PHE) Night [cytoplasm Night]

130. EC 6.1.1.20 (sink_PHE)
   L-phenylalanine (PHE) Night [cytoplasm Night] → L-phenylalanine (PHE) [biomass] Night [biomass Night] Closed in the default model.

131. tx_|Light|
   |Light| [external] Day [external Day] ⇌ |Light| Day [cytoplasm Day]

132. chloroplast light exchange
   |Light| Day [cytoplasm Day] ⇌ |Light| [chloroplast] Day [chloroplast Day]

133. tx_VAL
   L-valine (VAL) [phloem] Day [phloem Day] ⇌ L-valine (VAL) Day [cytoplasm Day]

134. EC 6.1.1.9 (sink_VAL)
   L-valine (VAL) Day [cytoplasm Day] → L-valine (VAL) [biomass] Day [biomass Day]
   Genes: LOC100194398 or LOC103641233 or LOC100383209 or LOC103641233 Closed in the default model.

135. L-valine (VAL)  Day storage pool exchange
   L-valine (VAL) Day [cytoplasm Day] ⇌ L-valine (VAL) [storage Pool]

136. L-valine (VAL)  Night storage pool exchange
   L-valine (VAL) [storage Pool] ⇌ L-valine (VAL) Night [cytoplasm Night]

137. EC 6.1.1.9 (sink_VAL)
   L-valine (VAL) Night [cytoplasm Night] → L-valine (VAL) [biomass] Night [biomass Night] Closed in the default model.

138. tx_VAL
   L-valine (VAL) [phloem] Night [phloem Night] ⇌ L-valine (VAL) Night [cytoplasm Night]

139. sink_Glucomannan-monomer-equivalent
   Glucomannan-monomer-equivalent Day [cytoplasm Day] → Glucomannan-monomer-equivalent [biomass] Day [biomass Day] Closed in the default model.

140. tx_ARG
   L-arginine (ARG) [phloem] Day [phloem Day] ⇌ L-arginine (ARG) Day [cytoplasm Day]

141. EC 6.1.1.19 (sink_ARG)
   L-arginine (ARG) Day [cytoplasm Day] → L-arginine (ARG) [biomass] Day [biomass Day]
   Genes: LOC100273441 or LOC100281742 Closed in the default model.

142. sink_|D-Galactosyl-12-diacyl-glycerols|
   |D-Galactosyl-12-diacyl-glycerols| Day [cytoplasm Day] → |D-Galactosyl-12-diacyl-glycerols| [biomass] Day [biomass Day] Closed in the default model.

143. sink_CONIFERYL-ALCOHOL
   coniferyl alcohol (CONIFERYL-ALCOHOL) Day [cytoplasm Day] → coniferyl alcohol (CONIFERYL-ALCOHOL) [biomass] Day [biomass Day] Closed in the default model.

144. sink_1-4-beta-D-xylan-monomer-equivalent
   1-4-beta-D-xylan-monomer-equivalent Day [cytoplasm Day] → 1-4-beta-D-xylan-monomer-equivalent [biomass] Day [biomass Day] Closed in the default model.

145. mitochondrion ammonia exchange
   AMMONIA Day [cytoplasm Day] ⇌ AMMONIA [mitochondrion] Day [mitochondrion Day]

146. mitochondrion orotate exchange
   (S)-dihydroorotate (DI-H-OROTATE) Day [cytoplasm Day] + OROTATE [mitochondrion] Day [mitochondrion Day] ⇌ OROTATE Day [cytoplasm Day] + (S)-dihydroorotate (DI-H-OROTATE) [mitochondrion] Day [mitochondrion Day]

147. mitochondrion succinate exchange
   succinate (SUC) Day [cytoplasm Day] ⇌ succinate (SUC) [mitochondrion] Day [mitochondrion Day]

148. chloroplast glycolate exchange
   glycolate (GLYCOLLATE) [chloroplast] Day [chloroplast Day] ⇌ glycolate (GLYCOLLATE) Day [cytoplasm Day]

149. peroxisome glycolate exchange
   glycolate (GLYCOLLATE) Day [cytoplasm Day] ⇌ glycolate (GLYCOLLATE) [peroxisome] Day [peroxisome Day]

150. sink CELLULOSE monomer equivalent
   CELLULOSE_monomer_equivalent Day [cytoplasm Day] → CELLULOSE_monomer_equivalent [biomass] Day [biomass Day] Closed in the default model.

151. sink DNA base equivalent
   DNA_base_equivalent Day [cytoplasm Day] → DNA_base_equivalent [biomass] Day [biomass Day] Closed in the default model.

152. mitochondrion pyruvate exchange
   PYRUVATE Day [cytoplasm Day] ⇌ PYRUVATE [mitochondrion] Day [mitochondrion Day]

153. sink_1-4-alpha-D-Glucan_monomer_equivalent [chloroplast]
   1-4-alpha-D-Glucan_monomer_equivalent [chloroplast] Day [chloroplast Day] → 1-4-alpha-D-Glucan_monomer_equivalent_chloroplast [biomass] Day [biomass Day] Closed in the default model.

154. chloroplast glycolate glycerate exchange
   D-glycerate (GLYCERATE) Day [cytoplasm Day] ⇌ D-glycerate (GLYCERATE) [chloroplast] Day [chloroplast Day]

155. sink_Xyloglucan-monomer-equivalent
   Xyloglucan-monomer-equivalent Day [cytoplasm Day] → Xyloglucan-monomer-equivalent [biomass] Day [biomass Day] Closed in the default model.

156. sink_1-3-beta-D-glucan-monomer-equivalent
   1-3-beta-D-glucan-monomer-equivalent Day [cytoplasm Day] → 1-3-beta-D-glucan-monomer-equivalent [biomass] Day [biomass Day] Closed in the default model.

157. mitochondrion water exchange
   H2O (WATER) Day [cytoplasm Day] ⇌ H2O (WATER) [mitochondrion] Day [mitochondrion Day]